AGORA2 Finegoldia magna ATCC 53516: Thiamine metabolism
Organism: Finegoldia magna ATCC 53516
12 reactions and 18 genes.

- 5-amino-1-(5-phospho-D-ribosyl)imidazole + Water → 4-Amino-5-hydroxymethyl-2-methylpyrimidine + glycolaldehyde + 0.5 O2 + hydrogenphosphate in the cytosol. 4-amino-5-hydroxymethyl-2-methylpyrimidine synthetase, encoded by HMPREF0391_RS00845.
- 4-Amino-5-hydroxymethyl-2-methylpyrimidine + ATP → 4-Amino-2-methyl-5-phosphomethylpyrimidine + ADP + proton in the cytosol. hydroxymethylpyrimidine kinase (ATP) (EC 2.7.1.49), encoded by HMPREF0391_RS01015.
- 4-Amino-2-methyl-5-phosphomethylpyrimidine + ATP → 2-Methyl-4-amino-5-hydroxymethylpyrimidine diphosphate + ADP in the cytosol. phosphomethylpyrimidine kinase (EC 2.7.4.7), encoded by 525282.5.1268_18.peg.
- 2-Methyl-4-amino-5-hydroxymethylpyrimidine diphosphate + 4-Methyl-5-(2-phosphoethyl)-thiazole + proton → Diphosphate + Thiamin monophosphate in the cytosol. thiamine-phosphate diphosphorylase (EC 2.5.1.3), encoded by HMPREF0391_RS01010 or HMPREF0391_RS03560.
- 2-Methyl-4-amino-5-hydroxymethylpyrimidine diphosphate + 4-Methyl-5-[2-(phosphonooxy)ethyl]-1,3-thiazole-2-carboxylate + 2 proton ⇌ Carbon dioxide + Diphosphate + Thiamin monophosphate in the cytosol. Thiamine-phosphate diphosphorylase, encoded by 525282.5.1269_5.peg or 525282.5.425_5.peg.
- 5-amino-1-(5-phospho-D-ribosyl)imidazole + Water + Nicotinamide adenine dinucleotide → 4-Amino-2-methyl-5-phosphomethylpyrimidine + 2 Formate + 3 proton + Nicotinamide adenine dinucleotide - reduced in the cytosol. 4-amino-2-methyl-5-phosphomethylpyrimidine synthetase, no gene assigned.
- 5-amino-1-(5-phospho-D-ribosyl)imidazole + S-Adenosyl-L-methionine → 4-Amino-2-methyl-5-phosphomethylpyrimidine + carbon monoxide + 5-Deoxyadenosine + Formate + 2 proton + L-methionine in the cytosol. 4-amino-2-methyl-5-phosphomethylpyrimidine synthetase, encoded by 525282.5.1304_16.peg.
- 4-Methyl-5-(2-hydroxyethyl)-thiazole + ATP → 4-Methyl-5-(2-phosphoethyl)-thiazole + ADP + proton in the cytosol. hydroxyethylthiazole kinase (EC 2.7.1.50), encoded by HMPREF0391_RS03565.
- Adenylyl-[ThiS protein] + S-sulfanylcysteine-[IscS protein] + Nicotinamide adenine dinucleotide phosphate - reduced ⇌ AMP + HS-[IscS protein] + Nicotinamide adenine dinucleotide phosphate + Thiocarboxy-[ThiS protein] in the cytosol. tRNA uracil 4-sulfurtransferase, encoded by 525282.5.1015_21.peg.
- 1-deoxy-D-xylulose 5-phosphate + Iminoglycine + Thiocarboxy-[ThiS protein] ⇌ 2-[(2R,5Z)-2-Carboxy-4-methylthiazol-5(2H)-ylidene]ethyl phosphate + 2 Water + proton + [ThiS protein] in the cytosol. Thiazole synthase, encoded by 525282.5.99.peg.
- ATP + L-cysteine + 1-deoxy-D-xylulose 5-phosphate + L-tyrosine → 4-Hydroxy-benzyl alcohol + 4-Methyl-5-(2-phosphoethyl)-thiazole + L-alanine + AMP + Carbon dioxide + Water + proton + Diphosphate in the cytosol. thiazole phosphate synthesis, encoded by (HMPREF0391_RS05720 or HMPREF0391_RS05605 or HMPREF0391_RS06450) and unknown genes and HMPREF0391_RS05175 and HMPREF0391_RS05185 and HMPREF0391_RS05180.
- ATP + Thiamin → AMP + proton + Thiamine diphosphate in the cytosol. Thiamin Pyrophosphokinase (Ec 2.7.6.2), encoded by HMPREF0391_RS07070.

Genes: HMPREF0391_RS00845, 525282.5.1304_16.peg, 525282.5.99.peg, HMPREF0391_RS03565, HMPREF0391_RS01015, 525282.5.1268_18.peg, 525282.5.1015_21.peg, HMPREF0391_RS05720, HMPREF0391_RS05605, HMPREF0391_RS06450, HMPREF0391_RS05175, HMPREF0391_RS05185, HMPREF0391_RS05180, HMPREF0391_RS07070, HMPREF0391_RS01010, HMPREF0391_RS03560, 525282.5.1269_5.peg, 525282.5.425_5.peg